Pyrimidine catabolism in Streptococcus agalactiae MRI Z1 038
Subsystem of AGORA2 Streptococcus agalactiae MRI Z1 038, a genome-scale metabolic model of Streptococcus agalactiae MRI Z1 038, version 2.01. It holds 12 reactions and 13 genes.

reaction | equation | compartment | EC | gene rule | PMID
ATP:2-deoxy-5-hydroxymethylcytidine-5-diphosphate phosphotransferase | 2-Deoxy-5-hydroxymethylcytidine-5-diphosphate + ATP ⇌ 2-Deoxy-5-hydroxymethylcytidine-5-triphosphate + ADP | cytosol | - | WP_000438314.1 | -
dCMP deaminase irreversible | dCMP + H2O + H+ → dUMP + Ammonium | cytosol | - | SAG0145_RS211355 | -
5-Nucleotidase (dUMP) | dUMP + H2O → Deoxyuridine + phosphate | cytosol | 3.1.3.5, 3.1.3.89 | SAG0145_RS220665 | -
dCTP aminohydrolase (dUMP-forming) | dCTP + 2 H2O → dUMP + Ammonium + Diphosphate | cytosol | - | SAG0145_RS215050 or WP_000526762.1 | -
DUTP Diphosphatase | dUTP + H2O → dUMP + H+ + Diphosphate | cytosol | 3.6.1.-, 3.6.1.23, 3.6.1.9 | (WP_000049186.1 or SAG0145_RS218210) or (WP_000905325.1 or SAG0145_RS216310) | -
5-Nucleotidase (UMP) | H2O + UMP → phosphate + Uridine | cytosol | 3.1.3.5 | SAG0145_RS220665 | -
Pyrimidine-Nucleoside Phosphorylase (Uracil) | phosphate + Uridine ⇌ alpha-D-Ribose 1-phosphate + uracil | cytosol | 2.4.2.2, 2.4.2.3 | SAG0145_RS213540 or SAG0145_RS219065 or udp | -
5-Nucleotidase (dCMP) | dCMP + H2O → Deoxycytidine + phosphate | cytosol | 3.1.3.5, 3.1.3.89 | SAG0145_RS220665 | -
Deoxycytidine Deaminase | Deoxycytidine + H2O + H+ → Deoxyuridine + Ammonium | cytosol | 3.5.4.5 | (SAG0145_RS215050 or WP_000526762.1) or SAG0145_RS217695 | -
5-Nucleotidase (CMP) | CMP + H2O → Cytidine + phosphate | cytosol | 3.1.3.5, 3.1.3.91 | SAG0145_RS220665 | -
Cytidine Deaminase | Cytidine + H2O + H+ → Ammonium + Uridine | cytosol | 3.5.4.5 | (WP_000526762.1 or SAG0145_RS215050) or SAG0145_RS217695 | -
5-Nucleotidase (dTMP) | dTMP + H2O → phosphate + Thymidine | cytosol | 3.1.3.35, 3.1.3.5, 3.1.3.89 | SAG0145_RS220665 | -

Genes: WP_000438314.1, WP_000526762.1, SAG0145_RS215050, SAG0145_RS217695, SAG0145_RS211355, WP_000049186.1, SAG0145_RS218210, WP_000905325.1, SAG0145_RS216310, SAG0145_RS220665, SAG0145_RS213540, SAG0145_RS219065, udp